bigg_iIT341-sbml3 (dengxiao01/model_contorl): Respiratory chain
Organism: Helicobacter pylori 26695
7 reactions and 28 genes.
The model file names no subsystems; reactions are grouped by the subsystem or pathway that their identifiers have in BiGG, VMH, KEGG or MetaCyc, so a group may be only a fragment of its pathway.

- 400 PMF [cytoplasm] + 800 Ferrocytochrome c-553 [cytoplasm] + 200 O2 [cytoplasm] => 400 PMF [extracellular region] + superoxide [cytoplasm] + 800 Ferricytochrome c-553 [cytoplasm] + 398 H2O [cytoplasm]. mnxr142716c2c3, encoded by ccoP;HP_0147 and HP_1227 and HP_0144 and HP_0145 and HP_0146.
- 4 PMF [cytoplasm] + 2 Ferricytochrome c-553 [cytoplasm] + menaquinol-6 [cytoplasm] => 4 PMF [extracellular region] + Menaquinone 6 [cytoplasm] + 2 Ferrocytochrome c-553 [cytoplasm]. mnxr151650c2c3, encoded by HP_1227 and fbcH and HP_1539 and HP_1540.
- 2 PMF [cytoplasm] + H2 [extracellular region] + Menaquinone 6 [cytoplasm] => 2 PMF [extracellular region] + menaquinol-6 [cytoplasm]. mnxr145270c3c2, encoded by HP_0631 and HP_0632 and HP_0633 and HP_0634.
- pyruvate + menaquinol-6 <=> Menaquinone 6 + (R)-lactate in the cytoplasm. mnxr145427c3, encoded by HP_1222.
- Menaquinone 6 + NADPH => NADP(+) + menaquinol-6 in the cytoplasm. mnxr145765c3, encoded by HP_0630.
- 2 PMF [cytoplasm] + Menaquinone 6 [cytoplasm] + NADPH [cytoplasm] => 2 PMF [extracellular region] + NADP(+) [cytoplasm] + menaquinol-6 [cytoplasm]. mnxr145769c2c3, encoded by nuoB;HP_1261 and nuoD;HP_1263 and nuoH;HP_1267 and nuoI;HP_1268 and nuoK;HP_1270 and HP_1260 and HP_1262 and HP_1264 and HP_1265 and HP_1266 and HP_1269 and HP_1271 and HP_1272 and nuoN;HP_1273.
- FADH2 + Menaquinone 6 => FAD + menaquinol-6 in the cytoplasm. mnxr153490c3, no gene assigned.

Genes: ccoP;HP_0147, HP_1227, HP_0144, HP_0145, HP_0146, HP_0631, HP_0632, HP_0633, HP_0634, HP_1222, HP_0630, nuoB;HP_1261, nuoD;HP_1263, nuoH;HP_1267, nuoI;HP_1268, nuoK;HP_1270, HP_1260, HP_1262, HP_1264, HP_1265, HP_1266, HP_1269, HP_1271, HP_1272, nuoN;HP_1273, fbcH, HP_1539, HP_1540